Glycine, serine and threonine metabolism in Rahnella aquatilis HX2
Subsystem of KBase model GCF_000255535.1, a genome-scale metabolic model of Rahnella aquatilis HX2. It holds 26 reactions and 34 genes.
The model file names no subsystems; reactions are grouped by the subsystem or pathway that their identifiers have in BiGG, VMH, KEGG or MetaCyc, so a group may be only a fragment of its pathway.

1. ATP:L-aspartate 4-phosphotransferase, EC 2.7.2.4
   ATP + L-Aspartate ⇌ ADP + 4-Phospho-L-aspartate  (cytosol)
   Genes: Q7S_RS19165 and Q7S_RS21790 and Q7S_RS20660

2. L-Aspartate-4-semialdehyde:NADP+ oxidoreductase (phosphorylating), EC 1.2.1.11
   NADPH + H+ + 4-Phospho-L-aspartate → NADP + Phosphate + L-Aspartate4-semialdehyde  (cytosol)
   Genes: Q7S_RS01000

3. L-Homoserine:NAD+ oxidoreductase, EC 1.1.1.3
   NAD + L-Homoserine ⇌ NADH + H+ + L-Aspartate4-semialdehyde  (cytosol)
   Genes: Q7S_RS21790 and Q7S_RS19165

4. L-Homoserine:NADP+ oxidoreductase, EC 1.1.1.3
   NADP + L-Homoserine ⇌ NADPH + H+ + L-Aspartate4-semialdehyde  (cytosol)
   Genes: Q7S_RS21790 and Q7S_RS19165

5. ATP:(R)-glycerate 3-phosphotransferase, EC 2.7.1.31
   ATP + Glycerate ⇌ ADP + H+ + 3-Phosphoglycerate  (cytosol)
   Genes: Q7S_RS01475 and Q7S_RS03025

6. 3-Phospho-D-glycerate:NAD+ 2-oxidoreductase, EC 1.1.1.95
   NAD + 3-Phosphoglycerate ⇌ NADH + H+ + 3-Phosphonooxypyruvate  (cytosol)
   Genes: Q7S_RS13280 and Q7S_RS17525 and Q7S_RS11295 and Q7S_RS07675

7. 3-Phosphoserine:2-oxoglutarate aminotransferase, EC 2.6.1.52
   2-Oxoglutarate + phosphoserine ⇌ L-Glutamate + 3-Phosphonooxypyruvate  (cytosol)
   Genes: Q7S_RS16290 and Q7S_RS07285

8. D-Glycerate:NADP+ 2-oxidoreductase, EC 1.1.1.79, 1.1.1.81
   NADP + Glycerate ⇌ NADPH + H+ + Hydroxypyruvate  (cytosol)
   Genes: Q7S_RS08205 and Q7S_RS00065

9. L-Serine:pyruvate aminotransferase, EC 2.6.1.51
   Pyruvate + L-Serine ⇌ L-Alanine + Hydroxypyruvate  (cytosol)
   Genes: Q7S_RS04500

10. D-Glycerate:NAD+ 2-oxidoreductase, EC 1.1.1.26, 1.1.1.29, 1.1.1.81
   NAD + Glycerate ⇌ NADH + H+ + Hydroxypyruvate  (cytosol)
   Genes: Q7S_RS08205 and Q7S_RS00065

11. ATP:L-homoserine O-phosphotransferase, EC 2.7.1.39
   ATP + L-Homoserine ⇌ ADP + H+ + O-Phospho-L-homoserine  (cytosol)
   Genes: Q7S_RS19160

12. O-phospho-L-homoserine phosphate-lyase (adding water;L-threonine-forming), EC 4.2.3.1, 4.2.99.2
   H2O + O-Phospho-L-homoserine → Phosphate + L-Threonine  (cytosol)
   Genes: Q7S_RS19155

13. L-threonine ammonia-lyase (2-oxobutanoate-forming), EC 4.3.1.19
   L-Threonine → NH3 + 2-Oxobutyrate  (cytosol)
   Genes: Q7S_RS21600

14. L-Threonine:NAD+ oxidoreductase, EC 1.1.1.103
   NAD + L-Threonine ⇌ NADH + H+ + L-2-Amino-acetoacetate  (cytosol)
   Genes: Q7S_RS21965

15. Acetyl-CoA:glycine C-acetyltransferase, EC 2.3.1.29
   Acetyl-CoA + Glycine ⇌ CoA + L-2-Amino-acetoacetate  (cytosol)
   Genes: Q7S_RS21970

16. L-threonine acetaldehyde-lyase (glycine-forming), EC 4.1.2.5
   L-Threonine ⇌ Glycine + Acetaldehyde  (cytosol)
   Genes: Q7S_RS06950

17. 5,10-Methylenetetrahydrofolate:glycine hydroxymethyltransferase, EC 2.1.2.1
   H2O + Glycine + 5-10-Methylenetetrahydrofolate ⇌ L-Serine + Tetrahydrofolate  (cytosol)
   Genes: Q7S_RS04955

18. L-serine ammonia-lyase, EC 4.2.1.13, 4.3.1.17, 4.3.1.19
   L-Serine → NH3 + Pyruvate  (cytosol)
   Genes: Q7S_RS19430 and Q7S_RS14435

19. L-serine hydro-lyase [adding 1-C-(indol-3-yl)glycerol 3-phosphate; L-tryptophan and glyceraldehyde-3-phosphate-forming], EC 4.2.1.20
   L-Serine + Indoleglycerol phosphate → H2O + L-Tryptophan + Glyceraldehyde3-phosphate  (cytosol)
   Genes: Q7S_RS12950 and Q7S_RS12945

20. S-aminomethyldihydrolipoylprotein:(6S)-tetrahydrofolate aminomethyltransferase (ammonia-forming), EC 2.1.2.10
   Tetrahydrofolate + S-Aminomethyldihydrolipoylprotein → NH3 + 5-10-Methylenetetrahydrofolate + Dihydrolipolprotein  (cytosol)
   Genes: Q7S_RS17465 and Q7S_RS17460

21. dihydrolipoylprotein:NAD+ oxidoreductase, EC 1.8.1.4
   NAD + Dihydrolipolprotein ⇌ NADH + H+ + Lipoylprotein  (cytosol)
   Genes: (Q7S_RS17460 and Q7S_RS17455) or Q7S_RS17460

22. glycine:lipoylprotein oxidoreductase (decarboxylating and acceptor-aminomethylating), EC 1.4.4.2
   Glycine + H+ + Lipoylprotein → CO2 + S-Aminomethyldihydrolipoylprotein  (cytosol)
   Genes: Q7S_RS17455

23. O-phospho-L-serine phosphohydrolase, EC 3.1.3.3
   H2O + phosphoserine → Phosphate + L-Serine  (cytosol)
   Genes: Q7S_RS12675 and Q7S_RS19255 and Q7S_RS20675

24. choline dehydrogenase, EC 1.1.1.1
   NAD + Choline ⇌ NADH + H+ + Betaine aldehyde  (cytosol)
   Genes: Q7S_RS06740

25. p-cumic alcohol:NAD+ oxidoreductase, EC 1.2.1.8
   H2O + NAD + Betaine aldehyde → NADH + 2 H+ + BET  (cytosol)
   Genes: Q7S_RS06735

26. p-Cumic alcohol:NADP+ oxidoreductase, EC 1.2.1.8
   H2O + NADP + Betaine aldehyde → NADPH + 2 H+ + BET  (cytosol)
   Genes: Q7S_RS06735